bin2.mdl (vicru93/Community-scale-metabolic-modelling-in-AD): Citric Acid Cycle
Organism: an organism or community that the file does not name
3 reactions and 18 genes.
The model file names no subsystems; reactions are grouped by the subsystem or pathway that their identifiers have in BiGG, VMH, KEGG or MetaCyc, so a group may be only a fragment of its pathway.

reaction | equation | compartment | EC | gene rule | PMID
fumarate reductase | Fumarate + Menaquinol 8 <=> Succinate + Menaquinone 8 | cytosol | 1.3.99.1 | bin2_IDBA_re-assembly_contigs.fa_assembly.RAST.CDS.624 and bin2_IDBA_re-assembly_contigs.fa_assembly.RAST.CDS.2372 and bin2_IDBA_re-assembly_contigs.fa_assembly.RAST.CDS.2848_mRNA and bin2_IDBA_re-assembly_contigs.fa_assembly.RAST.CDS.712 and bin2_IDBA_re-assembly_contigs.fa_assembly.RAST.CDS.2372_mRNA and bin2_IDBA_re-assembly_contigs.fa_assembly.RAST.CDS.2347 and bin2_IDBA_re-assembly_contigs.fa_assembly.RAST.CDS.2848 and bin2_IDBA_re-assembly_contigs.fa_assembly.RAST.CDS.712_mRNA and bin2_IDBA_re-assembly_contigs.fa_assembly.RAST.CDS.2839 and bin2_IDBA_re-assembly_contigs.fa_assembly.RAST.CDS.2839_mRNA and bin2_IDBA_re-assembly_contigs.fa_assembly.RAST.CDS.624_mRNA and bin2_IDBA_re-assembly_contigs.fa_assembly.RAST.CDS.2347_mRNA | -
fumarate reductase | Fumarate + 2-Demethylmenaquinol 8 <=> Succinate + 2-Demethylmenaquinone 8 | cytosol | 1.3.99.1 | bin2_IDBA_re-assembly_contigs.fa_assembly.RAST.CDS.624 and bin2_IDBA_re-assembly_contigs.fa_assembly.RAST.CDS.2372 and bin2_IDBA_re-assembly_contigs.fa_assembly.RAST.CDS.2848_mRNA and bin2_IDBA_re-assembly_contigs.fa_assembly.RAST.CDS.712 and bin2_IDBA_re-assembly_contigs.fa_assembly.RAST.CDS.2372_mRNA and bin2_IDBA_re-assembly_contigs.fa_assembly.RAST.CDS.2347 and bin2_IDBA_re-assembly_contigs.fa_assembly.RAST.CDS.2848 and bin2_IDBA_re-assembly_contigs.fa_assembly.RAST.CDS.712_mRNA and bin2_IDBA_re-assembly_contigs.fa_assembly.RAST.CDS.2839 and bin2_IDBA_re-assembly_contigs.fa_assembly.RAST.CDS.2839_mRNA and bin2_IDBA_re-assembly_contigs.fa_assembly.RAST.CDS.624_mRNA and bin2_IDBA_re-assembly_contigs.fa_assembly.RAST.CDS.2347_mRNA | -
citrate oxaloacetate-lyase (forming acetate from the pro-S carboxymethyl group of citrate) | Citrate => Acetate + Oxaloacetate | cytosol | 4.1.3.6 | (bin2_IDBA_re-assembly_contigs.fa_assembly.RAST.CDS.81 and bin2_IDBA_re-assembly_contigs.fa_assembly.RAST.CDS.82 and bin2_IDBA_re-assembly_contigs.fa_assembly.RAST.CDS.83_mRNA and bin2_IDBA_re-assembly_contigs.fa_assembly.RAST.CDS.82_mRNA and bin2_IDBA_re-assembly_contigs.fa_assembly.RAST.CDS.83 and bin2_IDBA_re-assembly_contigs.fa_assembly.RAST.CDS.81_mRNA) or bin2_IDBA_re-assembly_contigs.fa_assembly.RAST.CDS.81 | -